Cardiolipin Biosynthesis CL(15:0/i-15:0/16:0/i-19:0) (PW224564)

Organism: Homo sapiens
Category: Metabolic

Description:
Cardiolipin (CL) is an important component of the inner mitochondrial membrane where it constitutes about 20% of the total lipid composition. It is essential for the optimal function of numerous enzymes that are involved in mitochondrial energy metabolism (Wikipedia). Cardiolipin biosynthesis occurs mainly in the mitochondria, but there also exists an alternative synthesis route for CDP-diacylglycerol that takes place in the endoplasmic reticulum. This second route may supplement this pathway. All membrane-localized enzymes are coloured dark green in the image. First, dihydroxyacetone phosphate (or glycerone phosphate) from glycolysis is used by the cytosolic enzyme glycerol-3-phosphate dehydrogenase [NAD(+)] to synthesize sn-glycerol 3-phosphate. Second, the mitochondrial outer membrane enzyme glycerol-3-phosphate acyltransferase esterifies an acyl-group to the sn-1 position of sn-glycerol 3-phosphate to form 1-acyl-sn-glycerol 3-phosphate (lysophosphatidic acid or LPA). Third, the enzyme 1-acyl-sn-glycerol-3-phosphate acyltransferase converts LPA into phosphatidic acid (PA or 1,2-diacyl-sn-glycerol 3-phosphate) by esterifying an acyl-group to the sn-2 position of the glycerol backbone. PA is then transferred to the inner mitochondrial membrane to continue cardiolipin synthesis. Fourth, magnesium-dependent phosphatidate cytidylyltransferase catalyzes the conversion of PA into CDP-diacylglycerol. Fifth, CDP-diacylglycerol--glycerol-3-phosphate 3-phosphatidyltransferase synthesizes phosphatidylglycerophosphate (PGP). Sixth, phosphatidylglycerophosphatase and protein-tyrosine phosphatase dephosphorylates PGP to form phosphatidylglycerol (PG). Last, cardiolipin synthase catalyzes the synthesis of cardiolipin by transferring a phosphatidyl group from a second CDP-diacylglycerol to PG. It requires a divalent metal cation cofactor.

Reactions among these elements:
1. Dihydroxyacetone phosphate + NADH => Glycerol 3-phosphate + NAD; catalysed by Glycerol-3-phosphate dehydrogenase [NAD(+)], cytoplasmic (GPD1)
2. CDP-DG(15:0/15:0) + Glycerol 3-phosphate => PGP(15:0/15:0) + Cytidine monophosphate; catalysed by CDP-diacylglycerol--glycerol-3-phosphate 3-phosphatidyltransferase, mitochondrial

Proteins:
Glycerol-3-phosphate dehydrogenase [NAD(+)], cytoplasmic (GPD1, P21695); 1-Acyl-sn-glycerol-3-phosphate acyltransferase epsilon (AGPAT5, Q9NUQ2); Phosphatidate cytidylyltransferase 2 (CDS2, O95674); CDP-diacylglycerol--glycerol-3-phosphate 3-phosphatidyltransferase, mitochondrial (PGS1, Q32NB8); Phosphatidylglycerophosphatase and protein-tyrosine phosphatase 1 (PTPMT1, Q8WUK0); Cardiolipin synthase (CRLS1, Q9UJA2); Glycerol-3-phosphate acyltransferase

Genes in the diagram:
GPAM

Metabolites:
CDP-DG(15:0/15:0); Coenzyme A; Cytidine monophosphate; Cytidine triphosphate; Dihydroxyacetone phosphate; Glycerol 3-phosphate; Hydrogen Ion; LysoPA(15:0/0:0); NAD; NADH; Oleoyl-CoA; PA(15:0/15:0); PG(16:0/16:0); PGP(15:0/15:0); Phosphate; Pyrophosphate; Tetradecanoyl-CoA ; Water

References:
PMID 16678169, PMID 21173190, PMID 22409430, PMID 18238778, PMID 16460752